Vitamin D metabolism in Homo sapiens
Subsystem of O_786 (SysBioChalmers/EnzymeConstrained_humanModels), a genome-scale metabolic model of Homo sapiens. It holds 18 reactions and 5 genes.

- provitamin D3 → vitamin D3 in the cytosol. HMR 2114, no gene assigned.
- H+ + NADPH + O2 + vitamin D3 → calcidiol + H2O + NADP+ in the cytosol. HMR_2115 (EC 1.14.13.159), encoded by CYP2R1. PMID 15465040, 7937829.
- calcidiol + H+ + NADPH + O2 → 23s,25-dihydroxyvitamin D3 + H2O + NADP+ in the cytosol. HMR_2129 (EC 1.14.13.-), encoded by COQ6 or CYP2E1 or CYP4V2. PMID 11012668.
- 23s,25-dihydroxyvitamin D3 + H+ + NADH + O2 → 23S,25,26-trihydroxyvitamin D3 + H2O + NAD+ in the cytosol. HMR_2131 (EC 1.14.13.-), encoded by COQ6 or CYP2E1 or CYP4V2. PMID 11012668.
- 23S,25,26-trihydroxyvitamin D3 + O2 → 25-hydroxyvitamin D3-26,23-lactol + H2O2 in the cytosol. HMR_2133 (EC 1.14.13.-), encoded by COQ6 or CYP2E1 or CYP4V2. PMID 11012668.
- 25-hydroxyvitamin D3-26,23-lactol + O2 → 25-hydroxyvitamin D3-26,23-lactone + H2O2 in the cytosol. HMR_2135 (EC 1.14.13.-), encoded by COQ6 or CYP2E1 or CYP4V2. PMID 11012668.
- H+ + NADPH + O2 + vitamin D3 → calcidiol + H2O + NADP+ in the mitochondria. HMR_2117 (EC 1.14.13.-), encoded by CYP2E1. PMID 7937829.
- 23s,25-dihydroxyvitamin D3 + H2O + NADP+ ⇌ calcidiol + H+ + NADPH + O2 in the mitochondria. HMR_2130 (EC 1.14.13.-), encoded by COQ6 or CYP2E1 or CYP4V2. PMID 11012668.
- calcidiol + H+ + NADPH + O2 → (24R)-24,25-dihydroxycalciol + H2O + NADP+ in the mitochondria. HMR_2138 (EC 1.14.13.126), encoded by CYP24A1. PMID 12466393, 12485911.
- (24R)-24,25-dihydroxycalciol + H+ + NADPH + O2 → calcitetrol + H2O + NADP+ in the mitochondria. HMR_8006, no gene assigned.
- calcitetrol + H+ + NADPH + O2 → 24-oxo-1alpha,25-dihydroxyvitamin D3 + 2 H2O + NADP+ in the mitochondria. HMR_2143 (EC 1.14.13.-), encoded by COQ6 or CYP2E1 or CYP4V2.
- 24-oxo-1alpha,25-dihydroxyvitamin D3 + H+ + NADPH + O2 → 24-oxo-1alpha,23,25-trihydroxyvitamin D3 + H2O + NADP+ in the mitochondria. HMR_2145 (EC 1.14.13.-), encoded by COQ6 or CYP2E1 or CYP4V2. PMID 11012668.
- 23s,25-dihydroxyvitamin D3 + H+ + NADH + O2 → 23S,25,26-trihydroxyvitamin D3 + H2O + NAD+ in the mitochondria. HMR_2132 (EC 1.14.13.-), encoded by COQ6 or CYP2E1 or CYP4V2. PMID 11012668.
- 23S,25,26-trihydroxyvitamin D3 + O2 → 25-hydroxyvitamin D3-26,23-lactol + H2O2 in the mitochondria. HMR_2134 (EC 1.14.13.-), encoded by COQ6 or CYP2E1 or CYP4V2. PMID 11012668.
- 25-hydroxyvitamin D3-26,23-lactol + O2 → 25-hydroxyvitamin D3-26,23-lactone + H2O2 in the mitochondria. HMR_2136 (EC 1.14.13.-), encoded by COQ6 or CYP2E1 or CYP4V2. PMID 11012668.
- (24R)-24,25-dihydroxycalciol + H+ + NADH + O2 → calcitetrol + H2O + NAD+ in the cytosol. HMR_2139 (EC 1.14.13.126), encoded by CYP24A1.
- calcitetrol + H+ + NADPH + O2 → 24-oxo-1alpha,25-dihydroxyvitamin D3 + 2 H2O + NADP+ in the cytosol. HMR_2142 (EC 1.14.13.-), encoded by COQ6 or CYP2E1 or CYP4V2.
- 24-oxo-1alpha,25-dihydroxyvitamin D3 + H+ + NADPH + O2 → 24-oxo-1alpha,23,25-trihydroxyvitamin D3 + H2O + NADP+ in the cytosol. HMR_2144 (EC 1.14.13.-), encoded by COQ6 or CYP2E1 or CYP4V2. PMID 11012668.